Biosynthesis of cofactors - Paenarthrobacter ureafaciens
KEGG pathway pue01240
Organism: Paenarthrobacter ureafaciens (Prokaryotes > Bacteria > Actinomycetota > Paenarthrobacter)
Projected from a reference pathway through KEGG orthologs, so not all of it need apply to this organism.
Class: Pathway map

Siroheme biosynthesis, glutamyl-tRNA => siroheme (module M00846, complete in this genome)
1) L-Glutamyl-tRNA(Glu) => (S)-4-Amino-5-oxopentanoate. L-Glutamyl-tRNA(Glu) + NADPH + H+ <=> (S)-4-Amino-5-oxopentanoate + tRNA(Glu) + NADP+ (R04109, EC 1.2.1.70). Catalysed by glutamyl-tRNA reductase: FV140_15115.
2) (S)-4-Amino-5-oxopentanoate => 5-Aminolevulinate. 5-Aminolevulinate <=> (S)-4-Amino-5-oxopentanoate (R02272, EC 5.4.3.8). Catalysed by glutamate-1-semialdehyde 2,1-aminomutase: FV140_09890, hemL (FV140_15070).
3) 5-Aminolevulinate => Porphobilinogen. 2 5-Aminolevulinate <=> Porphobilinogen + 2 H2O (R00036, EC 4.2.1.24). Catalysed by porphobilinogen synthase: hemB (FV140_15080).
4) Porphobilinogen => Hydroxymethylbilane. 4 Porphobilinogen + H2O <=> Hydroxymethylbilane + 4 Ammonia (R00084, EC 2.5.1.61). Catalysed by hydroxymethylbilane synthase: hemC (FV140_15090).
5) Hydroxymethylbilane => Uroporphyrinogen III. Hydroxymethylbilane <=> Uroporphyrinogen III + H2O (R03165, EC 4.2.1.75). Catalysed by uroporphyrinogen-III synthase: FV140_06870, FV140_15085.
6) Uroporphyrinogen III => Precorrin 2. 2 S-Adenosyl-L-methionine + Uroporphyrinogen III <=> 2 S-Adenosyl-L-homocysteine + Precorrin 2 (R03194, EC 2.1.1.107). Catalysed by uroporphyrin-III C-methyltransferase / precorrin-2 dehydrogenase / sirohydrochlorin ferrochelatase: cobA (FV140_16665); uroporphyrin-III C-methyltransferase: cobA (FV140_06875).
7) Precorrin 2 => Sirohydrochlorin. Precorrin 2 + NAD+ <=> Sirohydrochlorin + NADH + H+ (R03947, EC 1.3.1.76). Catalysed by uroporphyrin-III C-methyltransferase / precorrin-2 dehydrogenase / sirohydrochlorin ferrochelatase: cobA.
8) Sirohydrochlorin => Siroheme. Siroheme + 2 H+ <=> Fe2+ + Sirohydrochlorin (R02864, EC 4.99.1.4). Catalysed by uroporphyrin-III C-methyltransferase / precorrin-2 dehydrogenase / sirohydrochlorin ferrochelatase: cobA.

NAD biosynthesis, aspartate => quinolinate => NAD (module M00115, complete in this genome)
1) L-Aspartate => Iminoaspartate. L-Aspartate + Oxygen <=> Iminoaspartate + Hydrogen peroxide (R00481, EC 1.4.3.16). Catalysed by L-aspartate oxidase: nadB (FV140_13955). Alternatively: L-Aspartate + NAD+ <=> Iminoaspartate + NADH + H+ (R07410, EC 1.4.1.21). Catalysed by aspartate dehydrogenase: FV140_10125. Alternatively: L-Aspartate + NADP+ <=> Iminoaspartate + NADPH + H+ (R07407, EC 1.4.1.21). Catalysed by aspartate dehydrogenase: FV140_10125.
2) Iminoaspartate => Quinolinate. Quinolinate + 2 H2O + Orthophosphate <=> Iminoaspartate + Glycerone phosphate (R04292, EC 2.5.1.72). Catalysed by quinolinate synthase: nadA (FV140_13960).
3) Quinolinate => Nicotinate D-ribonucleotide. Nicotinate D-ribonucleotide + Diphosphate + CO2 <=> Quinolinate + 5-Phospho-alpha-D-ribose 1-diphosphate (R03348, EC 2.4.2.19). Catalysed by nicotinate-nucleotide pyrophosphorylase (carboxylating): FV140_13950.
4) Nicotinate D-ribonucleotide => Deamino-NAD+. ATP + Nicotinate D-ribonucleotide <=> Diphosphate + Deamino-NAD+ (R03005, EC 2.7.7.18). Catalysed by nicotinate-nucleotide adenylyltransferase: FV140_11885.
5) Deamino-NAD+ => NAD+. ATP + Deamino-NAD+ + Ammonia <=> AMP + Diphosphate + NAD+ (R00189, EC 6.3.1.5). Catalysed by NAD+ synthase: nadE (FV140_02730).

Pyrimidine ribonucleotide biosynthesis, UMP => UDP/UTP,CDP/CTP (module M00052, complete in this genome)
1) UMP <=> UDP. ATP + UMP <=> ADP + UDP (R00158, EC 2.7.4.22). Catalysed by uridylate kinase: FV140_07385.
2) UDP <=> UTP. ATP + UDP <=> ADP + UTP (R00156, EC 2.7.4.6). Catalysed by nucleoside-diphosphate kinase: FV140_11935.
3) UTP => CTP. ATP + UTP + Ammonia <=> ADP + Orthophosphate + CTP (R00571, EC 6.3.4.2). Catalysed by CTP synthase: FV140_08060. Alternatively: ATP + UTP + L-Glutamine + H2O <=> ADP + Orthophosphate + CTP + L-Glutamate (R00573, EC 6.3.4.2). Catalysed by CTP synthase: FV140_08060.
4) CTP <=> CDP. ATP + CDP <=> ADP + CTP (R00570, EC 2.7.4.6). Catalysed by nucleoside-diphosphate kinase: FV140_11935.

Coenzyme A biosynthesis, pantothenate => CoA (module M00120, complete in this genome)
1) Pantothenate => D-4'-Phosphopantothenate. ATP + Pantothenate <=> ADP + D-4'-Phosphopantothenate (R03018, EC 2.7.1.33). Catalysed by type I pantothenate kinase: FV140_15840.
2) D-4'-Phosphopantothenate => (R)-4'-Phosphopantothenoyl-L-cysteine. CTP + D-4'-Phosphopantothenate + L-Cysteine <=> CMP + Diphosphate + (R)-4'-Phosphopantothenoyl-L-cysteine (R04231, EC 6.3.2.5). Catalysed by phosphopantothenoylcysteine decarboxylase / phosphopantothenate---cysteine ligase: coaBC (FV140_11435).
3) (R)-4'-Phosphopantothenoyl-L-cysteine => Pantetheine 4'-phosphate. (R)-4'-Phosphopantothenoyl-L-cysteine <=> Pantetheine 4'-phosphate + CO2 (R03269, EC 4.1.1.36). Catalysed by phosphopantothenoylcysteine decarboxylase / phosphopantothenate---cysteine ligase: coaBC.
4) Pantetheine 4'-phosphate => Dephospho-CoA. ATP + Pantetheine 4'-phosphate <=> Diphosphate + Dephospho-CoA (R03035, EC 2.7.7.3). Catalysed by pantetheine-phosphate adenylyltransferase: coaD (FV140_13670).
5) Dephospho-CoA => CoA. ATP + Dephospho-CoA <=> ADP + CoA (R00130, EC 2.7.1.24). Catalysed by dephospho-CoA kinase: coaE (FV140_05890).

Adenine ribonucleotide biosynthesis, IMP => ADP,ATP (module M00049, complete in this genome)
1) IMP => N6-(1,2-Dicarboxyethyl)-AMP. GTP + IMP + L-Aspartate <=> GDP + Orthophosphate + N6-(1,2-Dicarboxyethyl)-AMP (R01135, EC 6.3.4.4). Catalysed by adenylosuccinate synthase: FV140_02845.
2) N6-(1,2-Dicarboxyethyl)-AMP => AMP. N6-(1,2-Dicarboxyethyl)-AMP <=> Fumarate + AMP (R01083, EC 4.3.2.2). Catalysed by adenylosuccinate lyase: purB (FV140_20275).
3) AMP => ADP. ATP + AMP <=> 2 ADP (R00127, EC 2.7.4.3). Catalysed by adenylate kinase: FV140_18125.
4) ADP => ATP. ATP + NDP <=> ADP + Nucleoside triphosphate (R00331, EC 2.7.4.6). Catalysed by nucleoside-diphosphate kinase: FV140_11935.

C1-unit interconversion, prokaryotes (module M00140, complete in this genome)
1) Tetrahydrofolate => 5,10-Methylenetetrahydrofolate. 5,10-Methylenetetrahydrofolate + Glycine + H2O <=> Tetrahydrofolate + L-Serine (R00945, EC 2.1.2.1). Catalysed by glycine hydroxymethyltransferase: FV140_06175, FV140_19840, FV140_20630.
2) 5,10-Methylenetetrahydrofolate <=> 5,10-Methenyltetrahydrofolate. 5,10-Methylenetetrahydrofolate + NADP+ <=> 5,10-Methenyltetrahydrofolate + NADPH (R01220, EC 1.5.1.5). Catalysed by methylenetetrahydrofolate dehydrogenase (NADP+) / methenyltetrahydrofolate cyclohydrolase: FV140_02595, FV140_06180.
3) 5,10-Methenyltetrahydrofolate <=> 10-Formyltetrahydrofolate. 5,10-Methenyltetrahydrofolate + H2O <=> 10-Formyltetrahydrofolate + H+ (R01655, EC 3.5.4.9). Catalysed by methylenetetrahydrofolate dehydrogenase (NADP+) / methenyltetrahydrofolate cyclohydrolase: FV140_02595, FV140_06180; methenyltetrahydrofolate cyclohydrolase: FV140_02600.
4) 10-Formyltetrahydrofolate => Tetrahydrofolate. Tetrahydrofolate + Formate + ATP <=> ADP + Orthophosphate + 10-Formyltetrahydrofolate (R00943, EC 6.3.4.3). Catalysed by formate--tetrahydrofolate ligase: FV140_15795.

Lipoic acid biosynthesis, plants and bacteria, octanoyl-ACP => dihydrolipoyl-E2/H (module M00881, complete in this genome)
1) Octanoyl-[acp] => [Lipoyl-carrier protein E2]-N6-octanoyl-L-lysine. Octanoyl-[acp] + Lipoyl-carrier protein E2 <=> [Lipoyl-carrier protein E2]-N6-octanoyl-L-lysine + Acyl-carrier protein (R12427, EC 2.3.1.181). Catalysed by lipoyl(octanoyl) transferase: lipB (FV140_08595).
2) [Lipoyl-carrier protein E2]-N6-octanoyl-L-lysine => Enzyme N6-(dihydrolipoyl)lysine. [Lipoyl-carrier protein E2]-N6-octanoyl-L-lysine + [Fe-S] cluster scaffold protein carrying a [4Fe-4S]2+ cluster + 2 S-Adenosyl-L-methionine + 2 Reduced [2Fe-2S] ferredoxin + 8 H+ <=> Enzyme N6-(dihydrolipoyl)lysine + [Fe-S] cluster scaffold protein + 2 Hydrogen sulfide + 4 Fe2+ + 2 L-Methionine + 2 5'-Deoxyadenosine + 2 Oxidized [2Fe-2S] ferredoxin (R12423, EC 2.8.1.8). Catalysed by lipoyl synthase: lipA (FV140_08590), lipA (FV140_20620).
3) From the substrate of step 1: Octanoyl-[acp] => [Glycine cleavage system H]-N6-octanoyl-L-lysine. Octanoyl-[acp] + Glycine cleavage system H <=> [Glycine cleavage system H]-N6-octanoyl-L-lysine + Acyl-carrier protein (R12428, EC 2.3.1.181). Catalysed by lipoyl(octanoyl) transferase: lipB.
4) [Glycine cleavage system H]-N6-octanoyl-L-lysine => Dihydrolipoylprotein. [Glycine cleavage system H]-N6-octanoyl-L-lysine + [Fe-S] cluster scaffold protein carrying a [4Fe-4S]2+ cluster + 2 S-Adenosyl-L-methionine + 2 Reduced [2Fe-2S] ferredoxin + 8 H+ <=> Dihydrolipoylprotein + [Fe-S] cluster scaffold protein + 2 Hydrogen sulfide + 4 Fe2+ + 2 L-Methionine + 2 5'-Deoxyadenosine + 2 Oxidized [2Fe-2S] ferredoxin (R12424, EC 2.8.1.8). Catalysed by lipoyl synthase: lipA.

Heme biosynthesis, plants and bacteria, glutamate => heme (module M00121, partly present)
1) L-Glutamate => L-Glutamyl-tRNA(Glu). tRNA(Glu) + L-Glutamate + ATP <=> L-Glutamyl-tRNA(Glu) + Diphosphate + AMP (R05578, EC 6.1.1.17). Catalysed by glutamyl-tRNA synthetase: FV140_13775, FV140_19780.
2) L-Glutamyl-tRNA(Glu) => (S)-4-Amino-5-oxopentanoate. Reaction R04109 (FV140_15115), as in step 1 of module M00846.
3) (S)-4-Amino-5-oxopentanoate => 5-Aminolevulinate. Reaction R02272 (FV140_09890, hemL), as in step 2 of module M00846.
4) 5-Aminolevulinate => Porphobilinogen. Reaction R00036 (hemB), as in step 3 of module M00846.
5) Porphobilinogen => Hydroxymethylbilane. Reaction R00084 (hemC), as in step 4 of module M00846.
6) Hydroxymethylbilane => Uroporphyrinogen III. Reaction R03165 (FV140_06870, FV140_15085), as in step 5 of module M00846.
7) Uroporphyrinogen III => Coproporphyrinogen III. Uroporphyrinogen III <=> Coproporphyrinogen III + 4 CO2 (R03197, EC 4.1.1.37). Catalysed by uroporphyrinogen decarboxylase: hemE (FV140_15110).
8) Coproporphyrinogen III => Protoporphyrinogen IX. Reaction R03220 or R06895. No gene is listed for this step.
9) Protoporphyrinogen IX => Protoporphyrin. Reaction R03222 or R09489 or R12605. No gene is listed for this step.
10) Protoporphyrin => Heme. Protoporphyrin + Fe2+ <=> Heme + 2 H+ (R00310, EC 4.98.1.1). Catalysed by protoporphyrin/coproporphyrin ferrochelatase: FV140_15095.

Menaquinone biosynthesis, chorismate (+ polyprenyl-PP) => menaquinol (module M00116, partly present)
1) Chorismate <=> Isochorismate (R01717, EC 5.4.4.2). Catalysed by menaquinone-specific isochorismate synthase: FV140_16775.
2) Isochorismate => 2-Succinyl-5-enolpyruvyl-6-hydroxy-3-cyclohexene-1-carboxylate. Isochorismate + 2-Oxoglutarate <=> 2-Succinyl-5-enolpyruvyl-6-hydroxy-3-cyclohexene-1-carboxylate + CO2 (R08165, EC 2.2.1.9). Catalysed by 2-succinyl-5-enolpyruvyl-6-hydroxy-3-cyclohexene-1-carboxylate synthase: menD (FV140_16795).
3) 2-Succinyl-5-enolpyruvyl-6-hydroxy-3-cyclohexene-1-carboxylate => (1R,6R)-6-Hydroxy-2-succinylcyclohexa-2,4-diene-1-carboxylate. Reaction R08166. No gene is listed for this step.
4) (1R,6R)-6-Hydroxy-2-succinylcyclohexa-2,4-diene-1-carboxylate => 2-Succinylbenzoate. 2-Succinylbenzoate + H2O <=> (1R,6R)-6-Hydroxy-2-succinylcyclohexa-2,4-diene-1-carboxylate (R04031, EC 4.2.1.113). Catalysed by o-succinylbenzoate synthase: FV140_16805.
5) 2-Succinylbenzoate => 2-Succinylbenzoyl-CoA. ATP + 2-Succinylbenzoate + CoA <=> AMP + Diphosphate + 2-Succinylbenzoyl-CoA (R04030, EC 6.2.1.26). Catalysed by o-succinylbenzoate---CoA ligase: FV140_17225.
6) 2-Succinylbenzoyl-CoA => 1,4-Dihydroxy-2-naphthoyl-CoA. 2-Succinylbenzoyl-CoA <=> 1,4-Dihydroxy-2-naphthoyl-CoA + H2O (R07263, EC 4.1.3.36). Catalysed by naphthoate synthase: FV140_17220.
7) 1,4-Dihydroxy-2-naphthoyl-CoA => 1,4-Dihydroxy-2-naphthoate. Reaction R07262. No gene is listed for this step.
8) 1,4-Dihydroxy-2-naphthoate + all-trans-Polyprenyl diphosphate => Demethylmenaquinol. all-trans-Polyprenyl diphosphate + 1,4-Dihydroxy-2-naphthoate <=> Demethylmenaquinol + Diphosphate + CO2 (R10757, EC 2.5.1.74). Catalysed by 1,4-dihydroxy-2-naphthoate polyprenyltransferase: FV140_17230.
9) Demethylmenaquinol => Menaquinol. Demethylmenaquinol + S-Adenosyl-L-methionine <=> Menaquinol + S-Adenosyl-L-homocysteine (R09736, EC 2.1.1.163). Catalysed by demethylmenaquinone methyltransferase / 2-methoxy-6-polyprenyl-1,4-benzoquinol methylase: FV140_16770.

Riboflavin biosynthesis, plants and bacteria, GTP => riboflavin/FMN/FAD (module M00125, partly present)
1) GTP => 2,5-Diamino-6-(5-phospho-D-ribosylamino)pyrimidin-4(3H)-one. GTP + 4 H2O <=> Formate + 2,5-Diamino-6-(5-phospho-D-ribosylamino)pyrimidin-4(3H)-one + 2 Orthophosphate (R00425, EC 3.5.4.25). Catalysed by GTP cyclohydrolase II: ribA (FV140_08990).
2) 2,5-Diamino-6-(5-phospho-D-ribosylamino)pyrimidin-4(3H)-one => 5-Amino-6-(5'-phosphoribosylamino)uracil. 2,5-Diamino-6-(5-phospho-D-ribosylamino)pyrimidin-4(3H)-one + H2O <=> 5-Amino-6-(5'-phosphoribosylamino)uracil + Ammonia (R03459, EC 3.5.4.26). Catalysed by diaminohydroxyphosphoribosylaminopyrimidine deaminase / 5-amino-6-(5-phosphoribosylamino)uracil reductase: ribD (FV140_08975).
3) 5-Amino-6-(5'-phosphoribosylamino)uracil => 5-Amino-6-(5'-phospho-D-ribitylamino)uracil. 5-Amino-6-(5'-phospho-D-ribitylamino)uracil + NADP+ <=> 5-Amino-6-(5'-phosphoribosylamino)uracil + NADPH + H+ (R03458, EC 1.1.1.193). Catalysed by diaminohydroxyphosphoribosylaminopyrimidine deaminase / 5-amino-6-(5-phosphoribosylamino)uracil reductase: ribD.
4) 5-Amino-6-(5'-phospho-D-ribitylamino)uracil => 5-Amino-6-(1-D-ribitylamino)uracil. Reaction R07280. No gene is listed for this step.
5) New starting compound: D-Ribulose 5-phosphate => L-3,4-Dihydroxybutan-2-one 4-phosphate. D-Ribulose 5-phosphate <=> L-3,4-Dihydroxybutan-2-one 4-phosphate + Formate (R07281, EC 4.1.99.12). Catalysed by 3,4-dihydroxy 2-butanone 4-phosphate synthase: ribB (FV140_08985).
6) 5-Amino-6-(1-D-ribitylamino)uracil + L-3,4-Dihydroxybutan-2-one 4-phosphate => 6,7-Dimethyl-8-(D-ribityl)lumazine. 5-Amino-6-(1-D-ribitylamino)uracil + L-3,4-Dihydroxybutan-2-one 4-phosphate <=> 6,7-Dimethyl-8-(D-ribityl)lumazine + 2 H2O + Orthophosphate (R04457, EC 2.5.1.78). Catalysed by 6,7-dimethyl-8-ribityllumazine synthase: FV140_08995.
7) 6,7-Dimethyl-8-(D-ribityl)lumazine => Riboflavin. 2 6,7-Dimethyl-8-(D-ribityl)lumazine <=> Riboflavin + 5-Amino-6-(1-D-ribitylamino)uracil (R00066, EC 2.5.1.9). Catalysed by riboflavin synthase: FV140_08980.
8) Riboflavin => FMN. Reaction R00549. No gene is listed for this step.
9) FMN => FAD. Reaction R00161. No gene is listed for this step.

De novo pyrimidine biosynthesis, glutamine (+ PRPP) => UMP (module M00051, partly present)
1) L-Glutamine => Carbamoyl phosphate. 2 ATP + L-Glutamine + HCO3- + H2O <=> 2 ADP + Orthophosphate + L-Glutamate + Carbamoyl phosphate (R00575, EC 6.3.5.5). Catalysed by carbamoyl-phosphate synthase large subunit: carB (FV140_11460); carbamoyl-phosphate synthase small subunit: carA (FV140_11465).
2) Carbamoyl phosphate => N-Carbamoyl-L-aspartate. Carbamoyl phosphate + L-Aspartate <=> Orthophosphate + N-Carbamoyl-L-aspartate (R01397, EC 2.1.3.2). Catalysed by aspartate carbamoyltransferase catalytic subunit: FV140_11480.
3) N-Carbamoyl-L-aspartate => (S)-Dihydroorotate. (S)-Dihydroorotate + H2O <=> N-Carbamoyl-L-aspartate (R01993, EC 3.5.2.3). Catalysed by dihydroorotase: FV140_11475.
4) (S)-Dihydroorotate => Orotate. (S)-Dihydroorotate + Quinone <=> Orotate + Hydroquinone (R01868, EC 1.3.5.2). Catalysed by dihydroorotate dehydrogenase: FV140_11245.
5) Orotate + 5-Phospho-alpha-D-ribose 1-diphosphate => Orotidine 5'-phosphate. Orotidine 5'-phosphate + Diphosphate <=> Orotate + 5-Phospho-alpha-D-ribose 1-diphosphate (R01870, EC 2.4.2.10). Catalysed by orotate phosphoribosyltransferase: FV140_02790.
6) Orotidine 5'-phosphate => UMP. Orotidine 5'-phosphate <=> UMP + CO2 (R00965, EC 4.1.1.23). Catalysed by orotidine-5'-phosphate decarboxylase: pyrF (FV140_11455).

Thiamine biosynthesis, prokaryotes, AIR (+ DXP/glycine) => TMP/TPP (module M00895, partly present)
1) Sulfur-carrier protein => Adenylyl-[sulfur-carrier protein]. Reaction R07459. No gene is listed for this step.
2) Adenylyl-[sulfur-carrier protein] => Thiocarboxy-[sulfur-carrier protein]. Reaction R07461. No gene is listed for this step.
3) New starting compound: Glycine => Iminoglycine. Glycine + Oxygen <=> Iminoglycine + Hydrogen peroxide (R07463, EC 1.4.3.19). Catalysed by glycine oxidase: thiO (FV140_15150).
4) 1-Deoxy-D-xylulose 5-phosphate + Iminoglycine + Thiocarboxy-[sulfur-carrier protein] => 2-[(2R,5Z)-2-Carboxy-4-methylthiazol-5(2H)-ylidene]ethyl phosphate. 1-Deoxy-D-xylulose 5-phosphate + Iminoglycine + Thiocarboxy-[sulfur-carrier protein] <=> 2-[(2R,5Z)-2-Carboxy-4-methylthiazol-5(2H)-ylidene]ethyl phosphate + Sulfur-carrier protein + 2 H2O (R10247, EC 2.8.1.10). Catalysed by thiazole synthase: FV140_15140.
5) 2-[(2R,5Z)-2-Carboxy-4-methylthiazol-5(2H)-ylidene]ethyl phosphate => 2-(2-Carboxy-4-methylthiazol-5-yl)ethyl phosphate. Reaction R09977. No gene is listed for this step.
6) New starting compound: Aminoimidazole ribotide => 4-Amino-2-methyl-5-(phosphooxymethyl)pyrimidine. Aminoimidazole ribotide + S-Adenosyl-L-methionine <=> 4-Amino-2-methyl-5-(phosphooxymethyl)pyrimidine + 5'-Deoxyadenosine + L-Methionine + Formate + CO (R03472, EC 4.1.99.17). Catalysed by phosphomethylpyrimidine synthase: thiC (FV140_12840).
7) 4-Amino-2-methyl-5-(phosphooxymethyl)pyrimidine => 4-Amino-5-hydroxymethyl-2-methylpyrimidine diphosphate. ATP + 4-Amino-2-methyl-5-(phosphooxymethyl)pyrimidine <=> ADP + 4-Amino-5-hydroxymethyl-2-methylpyrimidine diphosphate (R04509, EC 2.7.4.7). Catalysed by hydroxymethylpyrimidine/phosphomethylpyrimidine kinase: thiD (FV140_11920).
8) 4-Amino-5-hydroxymethyl-2-methylpyrimidine diphosphate + 2-(2-Carboxy-4-methylthiazol-5-yl)ethyl phosphate => Thiamin monophosphate. 4-Amino-5-hydroxymethyl-2-methylpyrimidine diphosphate + 2-(2-Carboxy-4-methylthiazol-5-yl)ethyl phosphate <=> Thiamin monophosphate + Diphosphate + CO2 (R10712, EC 2.5.1.3). Catalysed by thiamine-phosphate pyrophosphorylase: FV140_15155.
9) Thiamin monophosphate => Thiamin diphosphate. ATP + Thiamin monophosphate <=> ADP + Thiamin diphosphate (R00617, EC 2.7.4.16). Catalysed by thiamine-monophosphate kinase: thiL (FV140_13700).

NAD biosynthesis, tryptophan => quinolinate => NAD (module M00912, partly present)
1) L-Tryptophan => L-Formylkynurenine. L-Tryptophan + Oxygen <=> L-Formylkynurenine (R00678, EC 1.13.11.11). Catalysed by tryptophan 2,3-dioxygenase: kynA (FV140_10430).
2) L-Formylkynurenine => L-Kynurenine. Reaction R01959. No gene is listed for this step.
3) L-Kynurenine => 3-Hydroxy-L-kynurenine. Reaction R01960. No gene is listed for this step.
4) 3-Hydroxy-L-kynurenine => 3-Hydroxyanthranilate. 3-Hydroxy-L-kynurenine + H2O <=> 3-Hydroxyanthranilate + L-Alanine (R02668, EC 3.7.1.3). Catalysed by kynureninase: FV140_10425.
5) 3-Hydroxyanthranilate => 2-Amino-3-carboxymuconate semialdehyde. Reaction R02665. No gene is listed for this step.
6) 2-Amino-3-carboxymuconate semialdehyde => Quinolinate. Quinolinate + H2O <=> 2-Amino-3-carboxymuconate semialdehyde (R04293). Non-enzymatic.
7) Quinolinate => Nicotinate D-ribonucleotide. Reaction R03348 (FV140_13950), as in step 3 of module M00115.
8) Nicotinate D-ribonucleotide => Deamino-NAD+. Reaction R03005 (FV140_11885), as in step 4 of module M00115.
9) Deamino-NAD+ => NAD+. Reaction R00189 (nadE), as in step 5 of module M00115.

Pantothenate biosynthesis, valine/L-aspartate => pantothenate (module M00119, partly present)
1) L-Valine <=> 3-Methyl-2-oxobutanoic acid. L-Valine + 2-Oxoglutarate <=> 3-Methyl-2-oxobutanoic acid + L-Glutamate (R01214, EC 2.6.1.42). Catalysed by branched-chain amino acid aminotransferase: FV140_13790.
2) 3-Methyl-2-oxobutanoic acid => 2-Dehydropantoate. 5,10-Methylenetetrahydrofolate + 3-Methyl-2-oxobutanoic acid + H2O <=> Tetrahydrofolate + 2-Dehydropantoate (R01226, EC 2.1.2.11). Catalysed by 3-methyl-2-oxobutanoate hydroxymethyltransferase: panB (FV140_08550), FV140_21255.
3) 2-Dehydropantoate => (R)-Pantoate. Reaction R02472. No gene is listed for this step.
4) New starting compound: L-Aspartate => beta-Alanine. L-Aspartate <=> beta-Alanine + CO2 (R00489, EC 4.1.1.11). Catalysed by aspartate 1-decarboxylase: FV140_19350.
5) (R)-Pantoate + beta-Alanine => Pantothenate. ATP + (R)-Pantoate + beta-Alanine <=> AMP + Diphosphate + Pantothenate (R02473, EC 6.3.2.1). Catalysed by pantoate--beta-alanine ligase: FV140_00600.

Further reactions
  Malonyl-[acp] methyl ester => 3-Ketoglutaryl-[acp] methyl ester. Malonyl-[acp] methyl ester + Malonyl-[acyl-carrier protein] <=> 3-Ketoglutaryl-[acp] methyl ester + CO2 + Acyl-carrier protein (R10115, EC 2.3.1.179). Catalysed by 3-oxoacyl-[acyl-carrier-protein] synthase II: FV140_12285.
  3-Ketoglutaryl-[acp] methyl ester => 3-Hydroxyglutaryl-[acp] methyl ester. 3-Ketoglutaryl-[acp] methyl ester + NADPH + H+ <=> 3-Hydroxyglutaryl-[acp] methyl ester + NADP+ (R10116, EC 1.1.1.100). Catalysed by 3-oxoacyl-[acyl-carrier protein] reductase: FV140_05575, FV140_06840, FV140_10740, FV140_10840, FV140_13200.
  Glutaryl-[acp] methyl ester => 3-Ketopimeloyl-[acp] methyl ester. Glutaryl-[acp] methyl ester + Malonyl-[acyl-carrier protein] <=> 3-Ketopimeloyl-[acp] methyl ester + CO2 + Acyl-carrier protein (R10119, EC 2.3.1.179). Catalysed by 3-oxoacyl-[acyl-carrier-protein] synthase II: FV140_12285.
  3-Ketopimeloyl-[acp] methyl ester => 3-Hydroxypimeloyl-[acp] methyl ester. 3-Ketopimeloyl-[acp] methyl ester + NADPH + H+ <=> 3-Hydroxypimeloyl-[acp] methyl ester + NADP+ (R10120, EC 1.1.1.100). Catalysed by 3-oxoacyl-[acyl-carrier protein] reductase: FV140_05575, FV140_06840, FV140_10740, FV140_10840, FV140_13200.
  2-Methoxy-6-all-trans-polyprenyl-1,4-benzoquinol => 5-Methoxy-2-methyl-3-(all-trans-polyprenyl)benzene-1,4-diol. S-Adenosyl-L-methionine + 2-Methoxy-6-all-trans-polyprenyl-1,4-benzoquinol <=> S-Adenosyl-L-homocysteine + 5-Methoxy-2-methyl-3-(all-trans-polyprenyl)benzene-1,4-diol (R09737, EC 2.1.1.201). Catalysed by demethylmenaquinone methyltransferase / 2-methoxy-6-polyprenyl-1,4-benzoquinol methylase: FV140_16770.
  Coproporphyrin III => Fe-coproporphyrin III. Fe-coproporphyrin III + 2 H+ <=> Coproporphyrin III + Fe2+ (R11329, EC 4.99.1.9). Catalysed by protoporphyrin/coproporphyrin ferrochelatase: FV140_15095.
  D-Fructose 6-phosphate => D-Mannose 6-phosphate. D-Mannose 6-phosphate <=> D-Fructose 6-phosphate (R00772, EC 5.3.1.8). Catalysed by mannose-6-phosphate isomerase: manA (FV140_06530).
  7,8-Dihydroneopterin => 6-(Hydroxymethyl)-7,8-dihydropterin. 7,8-Dihydroneopterin <=> Glycolaldehyde + 6-(Hydroxymethyl)-7,8-dihydropterin (R03504, EC 4.1.2.25). Catalysed by 7,8-dihydroneopterin aldolase/epimerase/oxygenase: folB (FV140_00570).
  6-(Hydroxymethyl)-7,8-dihydropterin => Dihydropteroate. 6-(Hydroxymethyl)-7,8-dihydropterin + 4-Aminobenzoate <=> Dihydropteroate + H2O (R03066, EC 2.5.1.15). Catalysed by dihydropteroate synthase: folP (FV140_00565).
  6-Hydroxymethyl-7,8-dihydropterin diphosphate => Dihydropteroate. 6-Hydroxymethyl-7,8-dihydropterin diphosphate + 4-Aminobenzoate <=> Diphosphate + Dihydropteroate (R03067, EC 2.5.1.15). Catalysed by dihydropteroate synthase: folP.
  Dihydrofolate <=> Tetrahydrofolate. Tetrahydrofolate + NAD+ <=> Dihydrofolate + NADH + H+ (R00936, EC 1.5.1.3). Catalysed by dihydrofolate reductase: FV140_16300, FV140_21050.
  Dihydrofolate <=> Tetrahydrofolate. Tetrahydrofolate + NADP+ <=> Dihydrofolate + NADPH + H+ (R00939, EC 1.5.1.3). Catalysed by dihydrofolate reductase: FV140_16300, FV140_21050.
  D-Glucose 1-phosphate => UDP-glucose. UTP + D-Glucose 1-phosphate <=> Diphosphate + UDP-glucose (R00289, EC 2.7.7.9). Catalysed by UTP--glucose-1-phosphate uridylyltransferase: galU (FV140_15620).
  L-Gulonate => L-Gulono-1,4-lactone. L-Gulono-1,4-lactone + H2O <=> L-Gulonate (R02933, EC 3.1.1.17). Catalysed by gluconolactonase: FV140_02860.
  2-Oxo-3-hydroxy-4-phosphobutanoate <=> O-Phospho-4-hydroxy-L-threonine. O-Phospho-4-hydroxy-L-threonine + 2-Oxoglutarate <=> 2-Oxo-3-hydroxy-4-phosphobutanoate + L-Glutamate (R05085, EC 2.6.1.52). Catalysed by phosphoserine aminotransferase: FV140_05230.
  Dethiobiotin => Biotin. Dethiobiotin + Sulfur donor + 2 S-Adenosyl-L-methionine + 2 e- + 2 H+ <=> Biotin + 2 L-Methionine + 2 5'-Deoxyadenosine (R01078, EC 2.8.1.6). Catalysed by biotin synthase: bioB (FV140_05625).
  GTP => (8S)-3',8-Cyclo-7,8-dihydroguanosine 5'-triphosphate. GTP + S-Adenosyl-L-methionine + Reduced acceptor <=> (8S)-3',8-Cyclo-7,8-dihydroguanosine 5'-triphosphate + 5'-Deoxyadenosine + L-Methionine + Acceptor (R09394, EC 4.1.99.22). Catalysed by GTP 3',8-cyclase: moaA (FV140_07700), moaA (FV140_09280).
  Precursor Z => Molybdopterin. Precursor Z + 2 Thiocarboxy-[sulfur-carrier protein] <=> Molybdopterin + 2 Sulfur-carrier protein (R09395, EC 2.8.1.12). Catalysed by molybdopterin synthase catalytic subunit: FV140_09270.
  Adenylated molybdopterin => Molybdoenzyme molybdenum cofactor. Adenylated molybdopterin + Molybdate <=> Molybdoenzyme molybdenum cofactor + AMP + H2O (R09735, EC 2.10.1.1). Catalysed by molybdopterin molybdotransferase: FV140_02575, FV140_05265, FV140_07720.
  Dihydrolipoylprotein => Enzyme N6-(dihydrolipoyl)lysine. Dihydrolipoylprotein + Lipoyl-carrier protein E2 <=> Glycine cleavage system H + Enzyme N6-(dihydrolipoyl)lysine (R12432, EC 2.3.1.204). Catalysed by lipoyl-[GcvH]:protein N-lipoyltransferase: FV140_11735.
  D-Ribose 5-phosphate + D-Glyceraldehyde 3-phosphate + L-Glutamine => Pyridoxal phosphate. D-Ribose 5-phosphate + D-Glyceraldehyde 3-phosphate + L-Glutamine <=> Pyridoxal phosphate + L-Glutamate + 3 H2O + Orthophosphate (R10089, EC 4.3.3.6). Catalysed by pyridoxal 5'-phosphate synthase pdxS subunit: pdxS (FV140_02620), pdxS (FV140_11665); pyridoxal 5'-phosphate synthase pdxT subunit: pdxT (FV140_11640).
  7,8-Dihydroneopterin 3'-triphosphate => 7,8-Dihydroneopterin. 7,8-Dihydroneopterin 3'-triphosphate + 3 H2O <=> 7,8-Dihydroneopterin + 3 Orthophosphate (R04620, EC 3.1.3.1). Catalysed by alkaline phosphatase D: FV140_18845.
  Chorismate => 4-Amino-4-deoxychorismate. Chorismate + L-Glutamine <=> 4-Amino-4-deoxychorismate + L-Glutamate (R01716, EC 2.6.1.85). Catalysed by para-aminobenzoate synthetase component II: FV140_00125; para-aminobenzoate synthetase: pabB (FV140_19025).
  4-Amino-4-deoxychorismate => 4-Aminobenzoate. 4-Amino-4-deoxychorismate <=> 4-Aminobenzoate + Pyruvate (R05553, EC 4.1.3.38). Catalysed by 4-amino-4-deoxychorismate lyase: FV140_19035.
  Heme => Heme O. Heme + H2O + trans,trans-Farnesyl diphosphate <=> Heme O + Diphosphate (R07411, EC 2.5.1.141). Catalysed by heme o synthase: FV140_10635.
  Heme O => Heme A. Heme O + H2O + 2 Acceptor <=> Heme A + 2 Reduced acceptor (R07412, EC 1.17.99.9). Catalysed by heme a synthase: FV140_10640.
  GTP => 7,8-Dihydroneopterin 3'-triphosphate. GTP + H2O <=> 7,8-Dihydroneopterin 3'-triphosphate + Formate (R00424, EC 3.5.4.16). Catalysed by GTP cyclohydrolase IA: folE (FV140_00560).
  7,8-Dihydroneopterin 3'-triphosphate => 6-Pyruvoyltetrahydropterin. 7,8-Dihydroneopterin 3'-triphosphate <=> 6-Pyruvoyltetrahydropterin + Triphosphate (R04286, EC 4.2.3.12). Catalysed by 6-pyruvoyltetrahydropterin/6-carboxytetrahydropterin synthase: FV140_03750.
  4-Methyl-5-(2-phosphooxyethyl)thiazole + 4-Amino-5-hydroxymethyl-2-methylpyrimidine diphosphate => Thiamin monophosphate. 4-Amino-5-hydroxymethyl-2-methylpyrimidine diphosphate + 4-Methyl-5-(2-phosphooxyethyl)thiazole <=> Diphosphate + Thiamin monophosphate (R03223, EC 2.5.1.3). Catalysed by thiamine-phosphate pyrophosphorylase: FV140_15155.
  NAD+ => NADP+. ATP + NAD+ <=> ADP + NADP+ (R00104, EC 2.7.1.23). Catalysed by NAD+ kinase: FV140_08050.
  Dihydrofolate <=> Folate. Dihydrofolate + NAD+ <=> Folate + NADH + H+ (R02235, EC 1.5.1.3). Catalysed by dihydrofolate reductase: FV140_16300, FV140_21050.
  Folate => Tetrahydrofolate. Tetrahydrofolate + 2 NAD+ <=> Folate + 2 NADH + 2 H+ (R00937, EC 1.5.1.3). Catalysed by dihydrofolate reductase: FV140_16300, FV140_21050.
  Folate => Tetrahydrofolate. Tetrahydrofolate + 2 NADP+ <=> Folate + 2 NADPH + 2 H+ (R00940, EC 1.5.1.3). Catalysed by dihydrofolate reductase: FV140_16300, FV140_21050.
  Dihydrofolate <=> Folate. Dihydrofolate + NADP+ <=> Folate + NADPH + H+ (R02236, EC 1.5.1.3). Catalysed by dihydrofolate reductase: FV140_16300, FV140_21050.
  4-Amino-5-hydroxymethyl-2-methylpyrimidine => 4-Amino-2-methyl-5-(phosphooxymethyl)pyrimidine. ATP + 4-Amino-5-hydroxymethyl-2-methylpyrimidine <=> ADP + 4-Amino-2-methyl-5-(phosphooxymethyl)pyrimidine (R03471, EC 2.7.1.49). Catalysed by hydroxymethylpyrimidine/phosphomethylpyrimidine kinase: thiD.
  Enzyme N6-(dihydrolipoyl)lysine <=> Enzyme N6-(lipoyl)lysine. Enzyme N6-(dihydrolipoyl)lysine + NAD+ <=> Enzyme N6-(lipoyl)lysine + NADH + H+ (R07618, EC 1.8.1.4). Catalysed by dihydrolipoyl dehydrogenase: lpdA (FV140_01550), lpdA (FV140_08630).
  Pyridoxal <=> Pyridoxal phosphate. ATP + Pyridoxal <=> ADP + Pyridoxal phosphate (R00174, EC 2.7.1.35). Catalysed by pyridoxine kinase: FV140_03430.
  L-Methionine => S-Adenosyl-L-methionine. Orthophosphate + Diphosphate + S-Adenosyl-L-methionine <=> ATP + L-Methionine + H2O (R00177, EC 2.5.1.6). Catalysed by S-adenosylmethionine synthetase: FV140_11430.
  Nicotinamide => Nicotinate. Nicotinamide + H2O <=> Nicotinate + Ammonia (R01268, EC 3.5.1.19). Catalysed by nicotinamidase/pyrazinamidase: FV140_14120.
  Nicotinate => Nicotinate D-ribonucleotide. Nicotinate D-ribonucleotide + Diphosphate + ADP + Orthophosphate <=> Nicotinate + 5-Phospho-alpha-D-ribose 1-diphosphate + ATP + H2O + H+ (R01724, EC 6.3.4.21). Catalysed by nicotinate phosphoribosyltransferase: FV140_14115.
  Pyridoxine <=> Pyridoxine phosphate. ATP + Pyridoxine <=> ADP + Pyridoxine phosphate (R01909, EC 2.7.1.35). Catalysed by pyridoxine kinase: FV140_03430.
  L-Cysteine => [Enzyme]-S-sulfanylcysteine. [Enzyme]-cysteine + L-Cysteine <=> [Enzyme]-S-sulfanylcysteine + L-Alanine (R07460, EC 2.8.1.7). Catalysed by cysteine desulfurase: FV140_13945, FV140_14905.
  Octanoic acid => [Lipoyl-carrier protein E2]-N6-octanoyl-L-lysine. ATP + Octanoic acid + Lipoyl-carrier protein E2 <=> [Lipoyl-carrier protein E2]-N6-octanoyl-L-lysine + AMP + Diphosphate (R12429, EC 6.3.1.20). Catalysed by lipoate---protein ligase: FV140_10785.
  7,8-Dihydrobiopterin => Tetrahydrobiopterin. Tetrahydrobiopterin + NADP+ <=> 7,8-Dihydrobiopterin + NADPH + H+ (R11765, EC 1.5.1.3). Catalysed by dihydrofolate reductase: FV140_16300, FV140_21050.

Modules complete in this genome
  Adenine ribonucleotide biosynthesis, IMP => ADP,ATP (M00049)
  Pyrimidine ribonucleotide biosynthesis, UMP => UDP/UTP,CDP/CTP (M00052)
  C1-unit interconversion, prokaryotes (M00140)
  NAD biosynthesis, aspartate => quinolinate => NAD (M00115)
  Coenzyme A biosynthesis, pantothenate => CoA (M00120)
  Siroheme biosynthesis, glutamyl-tRNA => siroheme (M00846)
  Lipoic acid biosynthesis, plants and bacteria, octanoyl-ACP => dihydrolipoyl-E2/H (M00881)
  Pyridoxal phosphate biosynthesis, R5P + glyceraldehyde-3P + glutamine => pyridoxal-P (M00916)
